GCA_029023785.1 (dienerlab/2026_strain_course): D-galactarate degradation I
Organism: an organism or community that the file does not name
4 reactions and 3 genes.

reaction | equation | compartment | EC | gene rule | PMID
(R)-Glycerate:NAD+ oxidoreductase | H+ + NADH + Tartronate semialdehyde → NAD + Glycerate | cytosol | 1.1.1.60 | CP118955_1_1682 | -
ATP:(R)-glycerate 2-phosphotransferase | ATP + Glycerate → H+ + ADP + 2-Phospho-D-glycerate | cytosol | 2.7.1.165 | CP118955_1_2325 | -
(R)-Glycerate:NADP+ oxidoreductase | H+ + NADPH + Tartronate semialdehyde → NADP + Glycerate | cytosol | 1.1.1.60 | CP118955_1_1682 | -
galactarate hydro-lyase (5-dehydro-4-deoxy-D-glucarate-forming) | D-Mucic acid → H2O + 5-Dehydro-4-deoxy-D-glucarate | cytosol | 4.2.1.42 | CP118955_1_2167 | -

Genes: CP118955_1_1682, CP118955_1_2167, CP118955_1_2325